Cofactor and Prosthetic Group Biosynthesis in an organism or community that the file does not name
Subsystem of SRR9221975.asm1 (Gibbons-Lab/2021_microbiome_course_data), a genome-scale metabolic model of an organism or community that the file does not name. It holds 102 reactions and 88 genes.
The model file names no subsystems; reactions are grouped by the subsystem or pathway that their identifiers have in BiGG, VMH, KEGG or MetaCyc, so a group may be only a fragment of its pathway.

1. P-aminobenzoyl-glutamate hydrolase (4ABZGLUH)
   4-aminobenzoyl-glutamate + H2O <-> 4-Aminobenzoate + L-Glutamate  (cytosol)
   Genes: k79_132_96 and k79_78_7

2. Dihydropteroate synthase (DHPS2), EC 2.5.1.15
   4-Aminobenzoate + 6-hydroxymethyl-dihydropterin pyrophosphate -> Dihydropteroate + Diphosphate  (cytosol)
   Genes: k79_138_26
   Rhea 19949, 19950; KEGG R03067; MetaNetX MNXR140085

3. Dihydrofolate synthase (DHFS), EC 6.3.2.12, 6.3.2.17
   ATP + Dihydropteroate + L-Glutamate -> ADP + 7,8-Dihydrofolate + H+ + Phosphate  (cytosol)
   Genes: k79_17_23
   Rhea 23584, 23585; KEGG R02237; MetaNetX MNXR140043

4. Dihydrofolate reductase (DHFR), EC 1.5.1.3
   7,8-Dihydrofolate + H+ + NADPH <-> NADP+ + 5,6,7,8-Tetrahydrofolate  (cytosol)
   Genes: k79_132_115 or k79_138_26 or k79_92_152 or k79_92_153 or k79_99_27
   Rhea 15009, 15010; KEGG R00939; MetaNetX MNXR97401

5. Glutamyl-tRNA synthetase (GLUTRS), EC 6.1.1.17, 6.1.1.24
   ATP + L-Glutamate + TRNA (Glu) -> AMP + L-Glutamyl-tRNA(Glu) + Diphosphate  (cytosol)
   Genes: k79_129_10 or k79_71_9
   KEGG R05578; MetaNetX MNXR100295

6. Glutamyl-tRNA reductase (GLUTRR), EC 1.2.1.70
   L-Glutamyl-tRNA(Glu) + H+ + NADPH -> L-Glutamate 1-semialdehyde + NADP+ + TRNA (Glu)  (cytosol)
   Genes: k79_5_1
   KEGG R04109; MetaNetX MNXR100294

7. Glutamate-1-semialdehyde aminotransferase (G1SAT), EC 5.4.3.8
   L-Glutamate 1-semialdehyde <-> 5-Amino-4-oxopentanoate  (cytosol)
   Genes: k79_5_2
   Rhea 14265, 14266; KEGG R02272; MetaNetX MNXR99850

8. Porphobilinogen synthase (PPBNGS), EC 4.2.1.24
   2 5-Amino-4-oxopentanoate -> 2 H2O + H+ + Porphobilinogen  (cytosol)
   Genes: k79_5_6
   Rhea 24064, 24065; KEGG R00036; MetaNetX MNXR103095

9. Hydroxymethylbilane synthase (HMBS), EC 2.5.1.61, 4.3.1.8
   H2O + 4 Porphobilinogen -> Hydroxymethylbilane + 4 Ammonium  (cytosol)
   Genes: k79_5_4
   Rhea 13185, 13186; KEGG R00084; MetaNetX MNXR100658

10. Uroporphyrinogen-III synthase (UPP3S), EC 4.2.1.75
   Hydroxymethylbilane -> H2O + Uroporphyrinogen III  (cytosol)
   Genes: k79_5_5
   Rhea 18965, 18966; KEGG R03165; MetaNetX MNXR105139

11. Uroporphyrinogen methyltransferase (UPP3MT), EC 2.1.1.107
   2 S-Adenosyl-L-methionine + Uroporphyrinogen III -> 2 S-Adenosyl-L-homocysteine + Dihydrosirohydrochlorin + H+  (cytosol)
   Genes: k79_5_5 or (k79_5_5 and k79_5_7)
   Rhea 32459, 32460; KEGG R03194; MetaNetX MNXR105137

12. Sirohydrochlorin dehydrogenase (NAD) (SHCHD2), EC 1.3.1.76
   Dihydrosirohydrochlorin + NAD+ -> H+ + NADH + Sirohydrochlorin  (cytosol)
   Genes: k79_5_5 or k79_5_7 or (k79_5_5 and k79_5_7)
   Rhea 15613, 15614; KEGG R03947; MetaNetX MNXR104373

13. Sirohydrochlorin ferrochelatase (SHCHF), EC 4.99.1.4
   Fe2+ + Sirohydrochlorin -> 3 H+ + Siroheme  (cytosol)
   Genes: k79_5_5 or k79_5_7 or (k79_5_5 and k79_5_7)
   Rhea 24360, 24361; KEGG R02864; MetaNetX MNXR104375

14. Uroporphyrinogen decarboxylase (uroporphyrinogen III) (UPPDC1), EC 4.1.1.37
   4 H+ + Uroporphyrinogen III -> 4 CO2 + Coproporphyrinogen III  (cytosol)
   Rhea 19865, 19866; KEGG R03197; MetaNetX MNXR105140

15. Coproporphyrinogen oxidase (O2 required) (CPPPGO), EC 1.3.3.3
   Coproporphyrinogen III + 2 H+ + O2 -> 2 CO2 + 2 H2O + Protoporphyrinogen IX  (cytosol)
   Genes: k79_126_44 or k79_76_116
   Rhea 18257, 18258; KEGG R03220; MetaNetX MNXR96880

16. Oxygen Independent coproporphyrinogen-III oxidase (CPPPGO2), EC 1.3.98.3, 1.3.99.22
   2 S-Adenosyl-L-methionine + Coproporphyrinogen III -> 2 CO2 + 2 5'-Deoxyadenosine + 2 L-Methionine + Protoporphyrinogen IX  (cytosol)
   Genes: k79_126_44 or k79_76_116
   Rhea 15425, 15426; KEGG R06895; MetaNetX MNXR96881

17. 5'-deoxyadenosine nuclosidase (5DOAN)
   5'-Deoxyadenosine + H2O -> 5'-deoxyribose + Adenine  (cytosol)
   Genes: k79_126_12
   Rhea 29859, 29860; MetaNetX MNXR95069

18. Pyridoxal 5-phosphate synthase (PYDXS), EC 4.3.3.6
   Glyceraldehyde 3-phosphate + L-Glutamine + D-Ribulose 5-phosphate <-> L-Glutamate + 3 H2O + H+ + Phosphate + Pyridoxal 5'-phosphate  (cytosol)
   Genes: k79_71_52 or (k79_71_52 and k79_71_53)
   KEGG R07456; MetaNetX MNXR103369

19. D-alanine transaminase (ALATA_D2)
   D-Alanine + Pyridoxal 5'-phosphate -> Pyridoxamine 5'-phosphate + Pyruvate  (cytosol)
   Genes: k79_53_13
   Rhea 28562, 28563; KEGG R01147; MetaNetX MNXR95697

20. Hypothetical enyme (HYPOE), EC 3.1.3.74
   H2O + Pyridoxamine 5'-phosphate -> Phosphate + Pyridoxamine  (cytosol)
   Rhea 25135, 25136; KEGG R02494; MetaNetX MNXR100763

21. 1-deoxy-D-xylulose 5-phosphate synthase (DXPS), EC 2.2.1.7
   Glyceraldehyde 3-phosphate + H+ + Pyruvate -> CO2 + 1-deoxy-D-xylulose 5-phosphate  (cytosol)
   Genes: k79_115_11 or k79_155_46
   Rhea 12605, 12606; KEGG R05636; MetaNetX MNXR97831

22. 1-deoxy-D-xylulose reductoisomerase (DXPRIi), EC 1.1.1.267
   1-deoxy-D-xylulose 5-phosphate + H+ + NADPH -> 2-C-methyl-D-erythritol 4-phosphate + NADP+  (cytosol)
   Genes: k79_63_27
   Rhea 13717, 13718; KEGG R05688; MetaNetX MNXR97830

23. 2-C-methyl-D-erythritol 4-phosphate cytidylyltransferase (MEPCT), EC 2.7.7.60
   2-C-methyl-D-erythritol 4-phosphate + CTP + H+ -> 4-(cytidine 5'-diphospho)-2-C-methyl-D-erythritol + Diphosphate  (cytosol)
   Genes: k79_129_3 or k79_129_8
   Rhea 13429, 13430; KEGG R05633; MetaNetX MNXR96807

24. 4-(cytidine 5'-diphospho)-2-C-methyl-D-erythritol kinase (CDPMEK), EC 2.7.1.148
   4-(cytidine 5'-diphospho)-2-C-methyl-D-erythritol + ATP -> 2-phospho-4-(cytidine 5'-diphospho)-2-C-methyl-D-erythritol + ADP + H+  (cytosol)
   Genes: k79_52_71
   Rhea 18437, 18438; KEGG R05634; MetaNetX MNXR96558

25. 2-C-methyl-D-erythritol 2,4-cyclodiphosphate synthase (MECDPS), EC 4.6.1.12
   2-phospho-4-(cytidine 5'-diphospho)-2-C-methyl-D-erythritol -> 2-C-methyl-D-erythritol 2,4-cyclodiphosphate + CMP  (cytosol)
   Genes: k79_129_8
   Rhea 23864, 23865; KEGG R05637; MetaNetX MNXR101424

26. 2C-methyl-D-erythritol 2,4 cyclodiphosphate dehydratase (MECDPDH2)
   2-C-methyl-D-erythritol 2,4-cyclodiphosphate + NADH -> 1-hydroxy-2-methyl-2-(E)-butenyl 4-diphosphate + H2O + NAD+  (cytosol)
   Genes: k79_5_90
   MetaNetX MNXR101448

27. 1-hydroxy-2-methyl-2-(E)-butenyl 4-diphosphate reductase (dmpp) (DMPPS), EC 1.17.1.2
   1-hydroxy-2-methyl-2-(E)-butenyl 4-diphosphate + H+ + NADH -> Dimethylallyl diphosphate + H2O + NAD+  (cytosol)
   Genes: k79_5_84 or k79_92_128
   MetaNetX MNXR97524

28. Dimethylallyltranstransferase (DMATT), EC 2.5.1.1
   Dimethylallyl diphosphate + Isopentenyl diphosphate -> Geranyl diphosphate + Diphosphate  (cytosol)
   Genes: k79_155_45 or k79_87_12
   Rhea 22408, 22409; KEGG R01658; MetaNetX MNXR97512

29. Geranyltranstransferase (GRTT), EC 2.5.1.10
   Geranyl diphosphate + Isopentenyl diphosphate -> Farnesyl diphosphate + Diphosphate  (cytosol)
   Genes: k79_155_45 or k79_63_25 or k79_87_12
   Rhea 19361, 19362; KEGG R02003; MetaNetX MNXR99634

30. Octaprenyl pyrophosphate synthase (OCTDPS), EC 2.5.1.90
   Farnesyl diphosphate + 5 Isopentenyl diphosphate -> All-trans-Octaprenyl diphosphate + 5 Diphosphate  (cytosol)
   Genes: k79_87_12
   Rhea 27798, 27799; KEGG R09248; MetaNetX MNXR102153

31. 1,4-dihydroxy-2-naphthoate octaprenyltransferase (DHNAOT4), EC 2.5.1.74
   1,4-Dihydroxy-2-naphthoate + H+ + All-trans-Octaprenyl diphosphate -> 2-Demethylmenaquinol 8 + CO2 + Diphosphate  (cytosol)
   Genes: k79_99_10 and k79_99_9
   Rhea 30099, 30100; MetaNetX MNXR97408

32. S-adenosylmethione:2-demthylmenaquinole methyltransferase (menaquinone 8) (AMMQLT8), EC 2.1.1.163
   2-Demethylmenaquinol 8 + S-Adenosyl-L-methionine -> S-Adenosyl-L-homocysteine + H+ + Menaquinol 8  (cytosol)
   Rhea 30063, 30064; MetaNetX MNXR95819

33. Hydroxybenzoate octaprenyltransferase (HBZOPT), EC 2.5.1.39
   4-Hydroxybenzoate + All-trans-Octaprenyl diphosphate -> 3-Octaprenyl-4-hydroxybenzoate + Diphosphate  (cytosol)
   Rhea 27782, 27783; KEGG R05615; MetaNetX MNXR100566

34. Octaprenyl-hydroxybenzoate decarboxylase (OPHBDC), EC 4.1.1.98
   3-Octaprenyl-4-hydroxybenzoate + H+ -> 2-Octaprenylphenol + CO2  (cytosol)
   Genes: k79_99_11 or k79_99_9 or (k79_99_11 and k79_99_9)
   Rhea 27778, 27779; KEGG R04986; MetaNetX MNXR102201

35. 2-Octaprenylphenol hydroxylase (OPHHX)
   2-Octaprenylphenol + 0.5 O2 -> 2-Octaprenyl-6-hydroxyphenol  (cytosol)
   MetaNetX MNXR102203

36. Undecaprenyl diphosphate synthase (UDCPDPS), EC 2.5.1.31
   Farnesyl diphosphate + 8 Isopentenyl diphosphate + H+ -> 8 Diphosphate + Undecaprenyl diphosphate  (cytosol)
   Genes: k79_63_25 or (k79_63_25 and k79_87_12)
   MetaNetX MNXR105043

37. 1-hydroxy-2-methyl-2-(E)-butenyl 4-diphosphate reductase (ipdp) (IPDPS), EC 1.17.1.2
   1-hydroxy-2-methyl-2-(E)-butenyl 4-diphosphate + H+ + NADH -> H2O + Isopentenyl diphosphate + NAD+  (cytosol)
   Genes: k79_5_84 or k79_92_128
   MetaNetX MNXR100874

38. Thiazole phosphate synthesis (THZPSN)
   ATP + L-Cysteine + 1-deoxy-D-xylulose 5-phosphate + L-Tyrosine -> 4-Hydroxy-benzyl alcohol + 4-Methyl-5-(2-phosphoethyl)-thiazole + L-Alanine + AMP + CO2 + H2O + H+ + Diphosphate  (cytosol)
   Genes: k79_33_29 or k79_76_33 or k79_76_34
   MetaNetX MNXR104858

39. Thiamine-phosphate diphosphorylase (TMPPP), EC 2.5.1.3
   2-Methyl-4-amino-5-hydroxymethylpyrimidine diphosphate + 4-Methyl-5-(2-phosphoethyl)-thiazole + H+ -> Diphosphate + Thiamin monophosphate  (cytosol)
   Genes: k79_123_23 or k79_123_24
   Rhea 22328, 22329; KEGG R03223; MetaNetX MNXR104908

40. Thiamine-phosphate kinase (TMPK), EC 2.7.4.16
   ATP + Thiamin monophosphate -> ADP + Thiamine diphosphate  (cytosol)
   Rhea 15913, 15914; KEGG R00617; MetaNetX MNXR104907

41. Thiamin pyrophosphatase (TDP), EC 3.6.1.-, 3.6.1.15
   H2O + Thiamine diphosphate -> H+ + Phosphate + Thiamin monophosphate  (cytosol)
   Genes: k79_76_12
   Rhea 27998, 27999; KEGG R00615; MetaNetX MNXR104756

42. Alanine transaminase (ALATA_L2)
   L-Alanine + Pyridoxal 5'-phosphate -> Pyridoxamine 5'-phosphate + Pyruvate  (cytosol)
   Genes: k79_53_13
   Rhea 30023, 30024; MetaNetX MNXR95699

43. Pyridoxal 5-phosphate phosphatase (PYDXPP), EC 3.1.3.74
   H2O + Pyridoxal 5'-phosphate -> Phosphate + Pyridoxal  (cytosol)
   Genes: k79_52_54 or k79_68_43
   Rhea 20533, 20534; KEGG R00173; MetaNetX MNXR103368

44. 4-aminobenzoate synthase (ADCL), EC 4.1.3.38
   4-amino-4-deoxychorismate -> 4-Aminobenzoate + H+ + Pyruvate  (cytosol)
   Genes: k79_126_18
   Rhea 16201, 16202; KEGG R05553; MetaNetX MNXR95436

45. Adenosyl cobinamide kinase (ADOCBIK), EC 2.7.1.156
   Adenosyl cobinamide + ATP -> Adenosyl cobinamide phosphate + ADP + H+  (cytosol)
   Genes: k79_152_57
   KEGG R05221; MetaNetX MNXR95465

46. 5-amino-6-(5-phosphoribosylamino)uracil reductase (APRAUR), EC 1.1.1.193
   5-Amino-6-(5'-phosphoribosylamino)uracil + H+ + NADPH -> 5-Amino-6-(5'-phosphoribitylamino)uracil + NADP+  (cytosol)
   Genes: k79_32_8
   Rhea 17845, 17846; KEGG R03458; MetaNetX MNXR95898

47. Pyrimidine phosphatase (PMDPHT), EC 3.1.3.-, 3.1.3.104
   5-Amino-6-(5'-phosphoribitylamino)uracil + H2O -> 4-(1-D-Ribitylamino)-5-aminouracil + Phosphate  (cytosol)
   Genes: k79_98_18
   Rhea 25197, 25198; KEGG R07280; MetaNetX MNXR96145

48. 3,4-Dihydroxy-2-butanone-4-phosphate synthase (DB4PS), EC 4.1.99.12
   D-Ribulose 5-phosphate -> 3,4-dihydroxy-2-butanone 4-phosphate + Formate  (cytosol)
   KEGG R07281; MetaNetX MNXR97178

49. Dihydromonapterin reductase (DHMPTR)
   Dihydromonapterin + H+ + NADPH -> NADP+ + Tetrahydromonapterin  (cytosol)
   Genes: k79_99_27
   MetaNetX MNXR97405

50. Erythrose 4-phosphate dehydrogenase (E4PD), EC 1.2.1.72
   D-Erythrose 4-phosphate + H2O + NAD+ <-> 4-Phospho-D-erythronate + 2 H+ + NADH  (cytosol)
   Genes: k79_129_85
   Rhea 12056, 12057; KEGG R01825; MetaNetX MNXR97842

51. Erythronate 4-phosphate (4per) dehydrogenase (PERD), EC 1.1.1.290
   4-Phospho-D-erythronate + NAD+ <-> H+ + NADH + 2-Oxo-3-hydroxy-4-phosphobutanoate  (cytosol)
   Genes: k79_109_10
   Rhea 18829, 18830; KEGG R04210; MetaNetX MNXR102495

52. Ferrochelatase (FCLT), EC 4.99.1.1
   Fe2+ + Protoporphyrin -> 2 H+ + Protoheme  (cytosol)
   Rhea 22584, 22585; KEGG R00310; MetaNetX MNXR99471

53. GDP diphosphokinase (GDPDPK), EC 2.7.6.5
   ATP + GDP -> AMP + H+ + Guanosine 3',5'-bis(diphosphate)  (cytosol)
   Genes: k79_112_34 or k79_98_3
   Rhea 28098, 28099; MetaNetX MNXR100088

54. Guanosine-3',5'-bis(diphosphate) 3'-diphosphatase (PPGPPDP), EC 3.1.7.2
   H2O + Guanosine 3',5'-bis(diphosphate) -> GDP + Diphosphate  (cytosol)
   Genes: k79_112_34 or k79_98_3
   Rhea 14253, 14254; KEGG R00336; MetaNetX MNXR103109

55. Glutathione oxidoreductase (GTHOr), EC 1.8.1.7
   Oxidized glutathione + H+ + NADPH <-> 2 Reduced glutathione + NADP+  (cytosol)
   Genes: k79_132_63 or k79_3_1
   Rhea 11740, 11741; KEGG R00115; MetaNetX MNXR100098

56. Glutathione hydralase (periplasmic) (GTHRDHpp), EC 3.4.19.13
   Reduced glutathione + H2O -> Cys Gly + L-Glutamate  (periplasm)
   Rhea 28807, 28808; KEGG R00494; MetaNetX MNXR100136

57. GTP cyclohydrolase I (GTPCI), EC 3.5.4.16
   GTP + H2O -> 2-Amino-4-hydroxy-6-(erythro-1,2,3-trihydroxypropyl)dihydropteridine triphosphate + Formate + H+  (cytosol)
   Genes: k79_155_15 or k79_76_97
   Rhea 17473, 17474; KEGG R00424; MetaNetX MNXR100453

58. Dihydroneopterin triphosphate pyrophosphatase (DNTPPA), EC 3.6.1.67
   2-Amino-4-hydroxy-6-(erythro-1,2,3-trihydroxypropyl)dihydropteridine triphosphate + H2O -> Dihydroneopterin monophosphate + H+ + Diphosphate  (cytosol)
   Genes: k79_123_9 or k79_152_127 or k79_152_38
   Rhea 25302, 25303; KEGG R04638; MetaNetX MNXR97680

59. Dihydroneopterin monophosphate dephosphorylase (DNMPPA), EC 3.6.1.-
   Dihydroneopterin monophosphate + H2O -> Dihydroneopterin + Phosphate  (cytosol)
   Genes: k79_123_9 or k79_152_127 or k79_92_29
   Rhea 25306, 25307; KEGG R04621; MetaNetX MNXR126238

60. Dihydroneopterin aldolase reversible (DHNPA2r), EC 4.1.2.25
   Dihydroneopterin <-> 6-hydroxymethyl dihydropterin + Glycolaldehyde  (cytosol)
   Rhea 10540, 10541; KEGG R03504; MetaNetX MNXR125603

61. 6-hydroxymethyl-dihydropterin pyrophosphokinase (HPPK2), EC 2.7.6.3
   6-hydroxymethyl dihydropterin + ATP -> 6-hydroxymethyl-dihydropterin pyrophosphate + AMP + H+  (cytosol)
   Genes: k79_138_26 or k79_138_28
   Rhea 11412, 11413; KEGG R03503; MetaNetX MNXR100694

62. GTP diphosphokinase (GTPDPK), EC 2.7.6.5
   ATP + GTP -> AMP + Guanosine 3'-diphosphate 5'-triphosphate + H+  (cytosol)
   Genes: k79_112_34 or k79_98_3
   Rhea 22088, 22089; KEGG R00429; MetaNetX MNXR100457

63. Guanosine 3'-diphosphate 5'-triphosphate 3'-diphosphatase (GDPTPDP), EC 3.1.7.2
   Guanosine 3'-diphosphate 5'-triphosphate + H2O -> GTP + Diphosphate  (cytosol)
   Genes: k79_112_34
   Rhea 33055, 33056; MetaNetX MNXR100094

64. Guanosine-5'-triphosphate,3'-diphosphate diphosphatase (GTPDPDP), EC 3.6.1.11, 3.6.1.40
   Guanosine 3'-diphosphate 5'-triphosphate + H2O -> H+ + Phosphate + Guanosine 3',5'-bis(diphosphate)  (cytosol)
   Genes: k79_68_33
   Rhea 13073, 13074; KEGG R03409; MetaNetX MNXR100099

65. Hydroxyethylthiazole kinase (HETZK), EC 2.7.1.50
   4-Methyl-5-(2-hydroxyethyl)-thiazole + ATP -> 4-Methyl-5-(2-phosphoethyl)-thiazole + ADP + H+  (cytosol)
   Genes: k79_123_24 or k79_123_25
   Rhea 24212, 24213; KEGG R04448; MetaNetX MNXR100611

66. Hydroxymethylpyrimidine kinase (ATP) (HMPK1), EC 2.7.1.49
   4-Amino-5-hydroxymethyl-2-methylpyrimidine + ATP -> 4-Amino-2-methyl-5-phosphomethylpyrimidine + ADP + H+  (cytosol)
   Genes: k79_123_23
   MetaNetX MNXR143164

67. Phosphomethylpyrimidine kinase (PMPK), EC 2.7.4.7
   4-Amino-2-methyl-5-phosphomethylpyrimidine + ATP -> 2-Methyl-4-amino-5-hydroxymethylpyrimidine diphosphate + ADP  (cytosol)
   Genes: k79_123_23 or k79_33_46
   MetaNetX MNXR143305

68. 2-Methyl-4-amino-5-hydroxymethylpyrimidine diphosphatase (2MAHMP)
   2-Methyl-4-amino-5-hydroxymethylpyrimidine diphosphate + H2O -> 4-Amino-2-methyl-5-phosphomethylpyrimidine + H+ + Phosphate  (cytosol)
   Genes: k79_68_43
   MetaNetX MNXR142616

69. Isochorismate synthase (ICHORS), EC 5.4.4.2
   Chorismate <-> Isochorismate  (cytosol)
   Rhea 18985, 18986; KEGG R01717; MetaNetX MNXR100784

70. Isochorismatase (ICHORT), EC 3.3.2.1
   H2O + Isochorismate -> 2,3-Dihydro-2,3-dihydroxybenzoate + Pyruvate  (cytosol)
   Genes: k79_126_53
   Rhea 11112, 11113; KEGG R03037; MetaNetX MNXR100785

71. 2,3-dihydro-2,3-dihydroxybenzoate dehydrogenase (DHBD), EC 1.3.1.28
   2,3-Dihydro-2,3-dihydroxybenzoate + NAD+ <-> 2,3-Dihydroxybenzoate + H+ + NADH  (cytosol)
   Genes: k79_132_115 or k79_156_19
   Rhea 23824, 23825; KEGG R01505; MetaNetX MNXR97368

72. L threonine kinase (LTHRK), EC 2.7.1.177
   ATP + L-Threonine -> ADP + H+ + L-Threonine O-3-phosphate  (cytosol)
   Genes: k79_152_61 or k79_92_96
   Rhea 33707, 33708; KEGG R06531; MetaNetX MNXR101251

73. L threonine phosphate decarboxylase (THRPDC), EC 4.1.1.81
   H+ + L-Threonine O-3-phosphate -> D-1-Aminopropan-2-ol O-phosphate + CO2  (cytosol)
   Genes: k79_152_52
   Rhea 11492, 11493; KEGG R06530; MetaNetX MNXR104843

74. NAD diphosphatase (NADDP), EC 3.6.1.22, 3.6.1.9
   H2O + NAD+ -> AMP + 2 H+ + NMN  (cytosol)
   Genes: k79_138_7 or k79_71_11 or k79_87_17
   Rhea 11800, 11801; KEGG R00103; MetaNetX MNXR101861

75. Nicotinamide-nucleotide adenylyltransferase (NMNAT), EC 2.7.7.1, 2.7.7.18
   ATP + H+ + NMN -> NAD+ + Diphosphate  (cytosol)
   Genes: k79_126_11
   Rhea 21360, 21361; KEGG R00137; MetaNetX MNXR95841

76. Nicotinamide-nucleotide amidase (NMNDA), EC 3.5.1.42
   H2O + NMN -> Ammonium + Nicotinate D-ribonucleotide  (cytosol)
   Genes: k79_129_86
   Rhea 12400, 12401; KEGG R02322; MetaNetX MNXR101969

77. NAD kinase (NADK), EC 2.7.1.23
   ATP + NAD+ -> ADP + H+ + NADP+  (cytosol)
   Genes: k79_98_2
   Rhea 18629, 18630; KEGG R00104; MetaNetX MNXR101882

78. NAD nucleosidase (NADN), EC 3.2.2.5, 3.2.2.6, 3.5.1.-
   H2O + NAD+ -> ADPribose + H+ + Nicotinamide  (cytosol)
   Rhea 16301, 16302; KEGG R00102; MetaNetX MNXR101888

79. NAD synthase (nh3) (NADS1), EC 6.3.1.5, 6.3.5.1
   ATP + Deamino-NAD+ + Ammonium -> AMP + H+ + NAD+ + Diphosphate  (cytosol)
   Genes: k79_126_10
   Rhea 21188, 21189; KEGG R00189; MetaNetX MNXR101897

80. Nicotinic acid mononucleotide pyrophosphorylase (NAMNPP), EC 6.3.4.21
   ATP + H2O + Nicotinate + 5-Phospho-alpha-D-ribose 1-diphosphate -> ADP + Nicotinate D-ribonucleotide + Phosphate + Diphosphate  (cytosol)
   Genes: k79_126_54
   Rhea 36163, 36164; KEGG R01724; MetaNetX MNXR101909

81. Naphthoate synthase (NPHS), EC 4.1.3.36
   O-Succinylbenzoyl-CoA -> CoA + 1,4-Dihydroxy-2-naphthoate  (cytosol)
   Rhea 15525, 15526; KEGG R04150; MetaNetX MNXR102012

82. PDBL_3
   Dihydroxyacetone phosphate + L-Glutamine + D-Ribulose 5-phosphate -> L-Glutamate + 3 H2O + H+ + Phosphate + Pyridoxal 5'-phosphate  (cytosol)
   Genes: k79_71_52 and k79_71_53

83. PDBL_4
   Dihydroxyacetone phosphate + L-Glutamine + Alpha-D-Ribose 5-phosphate -> L-Glutamate + 3 H2O + H+ + Phosphate + Pyridoxal 5'-phosphate  (cytosol)
   Genes: k79_71_52 and k79_71_53

84. Riboflavin synthase (RBFSb), EC 2.5.1.9
   2 6,7-Dimethyl-8-(1-D-ribityl)lumazine -> 4-(1-D-Ribitylamino)-5-aminouracil + Riboflavin C17H20N4O6  (cytosol)
   Rhea 20772, 20773; KEGG R00066; MetaNetX MNXR103430

85. Flavin reductase (FLVR), EC 1.5.1.30, 1.5.1.41
   H+ + NADPH + Riboflavin C17H20N4O6 -> NADP+ + Reduced riboflavin  (cytosol)
   Genes: k79_132_24
   Rhea 19377, 19378; KEGG R05707; MetaNetX MNXR99601

86. Riboflavin kinase (RBFK), EC 2.7.1.26
   ATP + Riboflavin C17H20N4O6 -> ADP + FMN C17H19N4O9P + H+  (cytosol)
   Genes: k79_126_42
   Rhea 14357, 14358; KEGG R00549; MetaNetX MNXR103429

87. FMN adenylyltransferase (FMNAT), EC 2.7.7.2
   ATP + FMN C17H19N4O9P + H+ -> FAD + Diphosphate  (cytosol)
   Genes: k79_126_42
   Rhea 17237, 17238; KEGG R00161; MetaNetX MNXR95501

88. FMN reductase (FMNRx), EC 1.5.1.-, 1.5.1.36, 1.5.1.39, 1.5.1.41, 1.5.1.42
   FMN C17H19N4O9P + H+ + NADH -> Reduced FMN + NAD+  (cytosol)
   Genes: k79_61_23
   Rhea 21620, 21621; KEGG R05705; MetaNetX MNXR99607

89. FMN reductase (FMNRx2), EC 1.5.1.-, 1.5.1.38, 1.5.1.39
   FMN C17H19N4O9P + H+ + NADPH -> Reduced FMN + NADP+  (cytosol)
   Genes: k79_132_24 or k79_32_17 or k79_61_23
   Rhea 21624, 21625; KEGG R05706; MetaNetX MNXR99597

90. L-aspartate oxidase (ASPO5), EC 1.5.99
   L-Aspartate + Fumarate -> H+ + Iminoaspartate + Succinate  (cytosol)
   Rhea 30043, 30044; MetaNetX MNXR96093

91. Quinolinate synthase (QULNS), EC 2.5.1.72
   Dihydroxyacetone phosphate + Iminoaspartate -> 2 H2O + Phosphate + Quinolinate  (cytosol)
   Rhea 25888, 25889; KEGG R04292; MetaNetX MNXR103400

92. Nicotinate-nucleotide diphosphorylase (carboxylating) (NNDPR), EC 2.4.2.19
   2 H+ + 5-Phospho-alpha-D-ribose 1-diphosphate + Quinolinate -> CO2 + Nicotinate D-ribonucleotide + Diphosphate  (cytosol)
   Rhea 12733, 12734; KEGG R03348; MetaNetX MNXR101980

93. 3-methyl-2-oxobutanoate hydroxymethyltransferase (MOHMT), EC 2.1.2.11
   3-Methyl-2-oxobutanoate + H2O + 5,10-Methylenetetrahydrofolate -> 2-Dehydropantoate + 5,6,7,8-Tetrahydrofolate  (cytosol)
   Rhea 11824, 11825; KEGG R01226; MetaNetX MNXR101702

94. 2-dehydropantoate 2-reductase (DPR), EC 1.1.1.169
   2-Dehydropantoate + H+ + NADPH -> NADP+ + (R)-Pantoate  (cytosol)
   Rhea 16233, 16234; KEGG R02472; MetaNetX MNXR97779

95. Pantothenate synthase (PANTS), EC 6.3.2.1
   Beta-Alanine + ATP + (R)-Pantoate -> AMP + H+ + (R)-Pantothenate + Diphosphate  (cytosol)
   Genes: k79_92_129
   Rhea 10912, 10913; KEGG R02473; MetaNetX MNXR102345

96. Pantothenate kinase (PNTK), EC 2.7.1.33
   ATP + (R)-Pantothenate -> D-4'-Phosphopantothenate + ADP + H+  (cytosol)
   Genes: k79_126_14 or k79_131_11
   Rhea 16373, 16374; KEGG R03018; MetaNetX MNXR103050

97. Phosphopantothenate-cysteine ligase (PPNCL2), EC 6.3.2.5
   D-4'-Phosphopantothenate + CTP + L-Cysteine -> N-((R)-4-Phosphopantothenoyl)-L-cysteine + CMP + H+ + Diphosphate  (cytosol)
   Genes: k79_131_10
   Rhea 19397, 19398; KEGG R04231; MetaNetX MNXR103119

98. Phosphopantothenoylcysteine decarboxylase (PPCDC), EC 4.1.1.36
   N-((R)-4-Phosphopantothenoyl)-L-cysteine + H+ -> CO2 + Pantetheine 4'-phosphate  (cytosol)
   Genes: k79_131_10
   Rhea 16793, 16794; KEGG R03269; MetaNetX MNXR103098

99. Pantetheine-phosphate adenylyltransferase (PTPATi), EC 2.7.7.3
   ATP + H+ + Pantetheine 4'-phosphate -> Dephospho-CoA + Diphosphate  (cytosol)
   Genes: k79_92_24
   Rhea 19801, 19802; KEGG R03035; MetaNetX MNXR95892

100. Dephospho-CoA kinase (DPCOAK), EC 2.7.1.24
   ATP + Dephospho-CoA -> ADP + CoA + H+  (cytosol)
   Genes: k79_17_9
   Rhea 18245, 18246; KEGG R00130; MetaNetX MNXR97762

101. Pyridoxine 5-phosphate phosphatase (PDXPP), EC 3.1.3.74
   H2O + Pyridoxine 5'-phosphate -> Phosphate + Pyridoxine  (cytosol)
   Genes: k79_52_54
   Rhea 25112, 25113; KEGG R01911; MetaNetX MNXR102440

102. Pyridoxine kinase (PYDXNK), EC 2.7.1.35
   ATP + Pyridoxine -> ADP + H+ + Pyridoxine 5'-phosphate  (cytosol)
   Rhea 25108, 25109; KEGG R01909; MetaNetX MNXR103362

Genes: k79_68_43, k79_132_96, k79_78_7, k79_126_12, k79_126_18, k79_152_57, k79_53_13, k79_32_8, k79_52_71, k79_126_44, k79_76_116, k79_132_115, k79_156_19, k79_138_26, k79_92_152, k79_92_153, k79_99_27, k79_17_23, k79_99_10, k79_99_9, k79_155_45, k79_87_12, k79_5_84, k79_92_128, k79_123_9, k79_152_127, k79_92_29, k79_152_38, k79_17_9, k79_63_27, k79_115_11, k79_155_46, k79_129_85, k79_132_24, k79_126_42, k79_61_23, k79_32_17, k79_5_2, k79_112_34, k79_98_3, k79_5_1, k79_129_10, k79_71_9, k79_63_25, k79_132_63, k79_3_1, k79_155_15, k79_76_97, k79_68_33, k79_123_24, k79_123_25, k79_5_4, k79_123_23, k79_138_28, k79_126_53, k79_152_61, k79_92_96, k79_5_90, k79_129_8, k79_129_3, k79_138_7, k79_71_11, k79_87_17, k79_98_2, k79_126_10, k79_126_54, k79_126_11, k79_129_86, k79_99_11, k79_92_129, k79_71_52, k79_71_53, k79_52_54, k79_109_10, k79_98_18, k79_33_46, k79_126_14, k79_131_11, k79_5_6, k79_131_10, k79_92_24, k79_5_5, k79_5_7, k79_76_12, k79_152_52, k79_33_29, k79_76_33, k79_76_34